Metabolic pathways - Burkholderia mallei NCTC 10229 (part 9 of 10)
KEGG pathway bml01100
Organism: Burkholderia mallei NCTC 10229 (Prokaryotes > Bacteria > Betaproteobacteria > Burkholderia)
Derived from the reference map by orthology, which does not show that the pathway is active here.

Further reactions:
* 3,4-Dihydroxyphenylacetaldehyde <=> 3,4-Dihydroxyphenylacetate. 3,4-Dihydroxyphenylacetaldehyde + NAD+ + H2O <=> 3,4-Dihydroxyphenylacetate + NADH + H+ (R03300, EC 1.2.1.39). Catalysed by phenylacetaldehyde dehydrogenase: BMA10229_0628, BMA10229_A1837.
* L-Formylkynurenine <=> Formylanthranilate. L-Formylkynurenine + H2O <=> Formylanthranilate + L-Alanine (R03936, EC 3.7.1.3). Catalysed by kynureninase: kynU.
* Formylanthranilate <=> Anthranilate. Formylanthranilate + H2O <=> Formate + Anthranilate (R00988, EC 3.5.1.9). Catalysed by arylformamidase: BMA10229_A0504; arylformamidase: kynB.
* Anthranilate <=> L-Kynurenine. L-Kynurenine + H2O <=> Anthranilate + L-Alanine (R00987, EC 3.7.1.3). Catalysed by kynureninase: kynU.
* 3-Hydroxyanthranilate <=> Cinnavalininate. 2 3-Hydroxyanthranilate + 4 Oxygen <=> Cinnavalininate + 2 Superoxide + 2 Hydrogen peroxide + 2 H+ (R02670, EC 1.11.1.21). Catalysed by catalase-peroxidase: katG.
* Nicotinate D-ribonucleotide <=> Nicotinate. Nicotinate D-ribonucleotide + Diphosphate + ADP + Orthophosphate <=> Nicotinate + 5-Phospho-alpha-D-ribose 1-diphosphate + ATP + H2O + H+ (R01724, EC 6.3.4.21). Catalysed by nicotinate phosphoribosyltransferase: pncB (BMA10229_A2781).
* Nicotinate <=> Nicotinamide. Nicotinamide + H2O <=> Nicotinate + Ammonia (R01268, EC 3.5.1.19). Catalysed by nicotinamidase/pyrazinamidase: pncA (BMA10229_A3377).
* Nicotinate D-ribonucleotide <=> Nicotinate D-ribonucleoside. Nicotinate D-ribonucleotide + H2O <=> Nicotinate D-ribonucleoside + Orthophosphate (R03346, EC 3.1.3.5). Catalysed by 5'/3'-nucleotidase: surE.
* NAD+ <=> NADP+. ATP + NAD+ <=> ADP + NADP+ (R00104, EC 2.7.1.23). Catalysed by NAD+ kinase: ppnK (BMA10229_A1106).
* NAD+ <=> NADP+. NADPH + NAD+ + H+ <=> NADP+ + NADH + H+ (R13176, EC 7.1.1.1). Catalysed by proton-translocating NAD(P)+ transhydrogenase subunit alpha: pntA (BMA10229_A1142), BMA10229_A1143; proton-translocating NAD(P)+ transhydrogenase subunit beta: pntB (BMA10229_A1144).
* dGDP <=> dGTP. dGTP + Pyruvate <=> dGDP + Phosphoenolpyruvate (R01858, EC 2.7.1.40). Catalysed by pyruvate kinase: pyk.
* dGDP <=> dGMP. ATP + dGMP <=> ADP + dGDP (R02090, EC 2.7.4.8). Catalysed by guanylate kinase: gmk.
* dCDP <=> dCMP. ATP + dCMP <=> ADP + dCDP (R01665, EC 2.7.4.25). Catalysed by CMP/dCMP kinase: cmk.
* Links Enzyme N6-(lipoyl)lysine + 4-Methyl-2-oxopentanoate and [Dihydrolipoyllysine-residue (2-methylpropanoyl)transferase] S-(3-methylbutanoyl)dihydrolipoyllysine. 4-Methyl-2-oxopentanoate + Enzyme N6-(lipoyl)lysine <=> [Dihydrolipoyllysine-residue (2-methylpropanoyl)transferase] S-(3-methylbutanoyl)dihydrolipoyllysine + CO2 (R01702, EC 1.2.4.4). Catalysed by 2-oxoisovalerate dehydrogenase E1 component subunit alpha: BMA10229_1321; 2-oxoisovalerate dehydrogenase E1 component subunit beta: BMA10229_1320.
* L-Alanine <=> D-Alanine (R00401, EC 5.1.1.1). Catalysed by alanine racemase: alr (BMA10229_A3234).
* (1R,6S)-1,6-Dihydroxycyclohexa-2,4-diene-1-carboxylate <=> Benzoate. Benzoate + NADPH + H+ + Oxygen <=> (1R,6S)-1,6-Dihydroxycyclohexa-2,4-diene-1-carboxylate + NADP+ (R05622, EC 1.14.12.10). Catalysed by benzoate/toluate 1,2-dioxygenase subunit alpha: benA; benzoate/toluate 1,2-dioxygenase subunit beta: benB; benzoate/toluate 1,2-dioxygenase reductase component: benC.
* Formate <=> CO2. Formate + NAD+ <=> H+ + CO2 + NADH (R00519, EC 1.17.1.9). Catalysed by formate dehydrogenase major subunit: BMA10229_A0967; formate dehydrogenase iron-sulfur subunit: fdoH (BMA10229_1899), fdsB (BMA10229_A0966); formate dehydrogenase subunit gamma: fdoI (BMA10229_1900), fdsG (BMA10229_A0965).
* Formate <=> Oxalate. Oxalate <=> Formate + CO2 (R00522, EC 4.1.1.2). Catalysed by oxalate decarboxylase: oxdD (BMA10229_0503).
* L-Citrulline <=> L-Arginine. L-Arginine + H2O <=> L-Citrulline + Ammonia (R00552, EC 3.5.3.6). Catalysed by arginine deiminase: arcA (BMA10229_A0244).
* 4-Guanidinobutanamide <=> 4-Guanidinobutanoate. 4-Guanidinobutanamide + H2O <=> 4-Guanidinobutanoate + Ammonia (R03180, EC 3.5.1.4). Catalysed by amidase: BMA10229_0577, pam, BMA10229_A0768, nylA.
* 4-Guanidinobutanoate <=> 4-Aminobutanoate. 4-Guanidinobutanoate + H2O <=> 4-Aminobutanoate + Urea (R01990, EC 3.5.3.7). Catalysed by guanidinobutyrase: speB (BMA10229_1994).
* D-Arginine <=> 5-Guanidino-2-oxopentanoate. D-Arginine + 2-Oxo acid <=> 5-Guanidino-2-oxopentanoate + D-Amino acid (R02924, EC 2.6.1.21). Catalysed by D-alanine transaminase: BMA10229_A1370.
* Indole <=> L-Tryptophan. L-Serine + Indole <=> L-Tryptophan + H2O (R00674, EC 4.2.1.20). Catalysed by tryptophan synthase alpha chain: trpA; tryptophan synthase beta chain: trpB.
* 3-Dehydroshikimate <=> Shikimate. Shikimate + NAD+ <=> 3-Dehydroshikimate + NADH + H+ (R06847, EC 1.1.1.24). Catalysed by quinate/shikimate dehydrogenase (NAD+): BMA10229_2206.
* Pyridoxal phosphate <=> Pyridoxamine phosphate. Pyridoxamine phosphate + H2O + Oxygen <=> Pyridoxal phosphate + Ammonia + Hydrogen peroxide (R00277, EC 1.4.3.5). Catalysed by pyridoxamine 5'-phosphate oxidase: pdxH.
* Pyridoxamine phosphate <=> Pyridoxamine. ATP + Pyridoxamine <=> ADP + Pyridoxamine phosphate (R02493, EC 2.7.1.35). Catalysed by pyridoxine kinase: pdxY.
* D-Gluconic acid <=> D-Glucono-1,5-lactone. D-Glucono-1,5-lactone + H2O <=> D-Gluconic acid (R01519, EC 3.1.1.17). Catalysed by gluconolactonase: BMA10229_1470, BMA10229_1473.
* D-Glucono-1,5-lactone <=> D-Glucose. D-Glucose + Quinone <=> D-Glucono-1,5-lactone + Hydroquinone (R00305, EC 1.1.5.9). Catalysed by glucose dehydrogenase: BMA10229_0489.
* D-Gluconic acid <=> 6-Phospho-D-gluconate. ATP + D-Gluconic acid <=> ADP + 6-Phospho-D-gluconate (R01737, EC 2.7.1.12). Catalysed by gluconokinase: gntK (BMA10229_A1217).
* Androsta-1,4-diene-3,17-dione <=> 9alpha-Hydroxyandrosta-1,4-diene-3,17-dione. Androsta-1,4-diene-3,17-dione + 2 Reduced ferredoxin + 2 H+ + Oxygen <=> 9alpha-Hydroxyandrosta-1,4-diene-3,17-dione + 2 Oxidized ferredoxin + H2O (R09860, EC 1.14.15.30). Catalysed by 3-ketosteroid 9alpha-monooxygenase subunit A: BMA10229_0463.
* dTTP <=> dTMP. dTTP + H2O <=> dTMP + Diphosphate (R11323, EC 3.6.1.-). Catalysed by nucleoside triphosphate pyrophosphatase: maf_1.
* Thymidine <=> dTMP. dTMP + H2O <=> Thymidine + Orthophosphate (R01569, EC 3.1.3.5). Catalysed by 5'/3'-nucleotidase: surE.
* 7,8-Diaminononanoate <=> 8-Amino-7-(carboxyamino)nonanoate. 7,8-Diaminononanoate + CO2 <=> 8-Amino-7-(carboxyamino)nonanoate (R12933, EC 6.3.3.3). Catalysed by dethiobiotin synthetase: bioD.
* 3-Hydroxypimeloyl-CoA <=> 3-Oxopimeloyl-CoA. 3-Hydroxypimeloyl-CoA + NAD+ <=> 3-Oxopimeloyl-CoA + NADH + H+ (R05305, EC 1.1.1.35). Catalysed by 3-hydroxyacyl-CoA dehydrogenase / enoyl-CoA hydratase / 3-hydroxybutyryl-CoA epimerase: BMA10229_A1822; 3-hydroxyacyl-CoA dehydrogenase: BMA10229_A1382, BMA10229_A2331, BMA10229_A3376.
* 3-Oxopimeloyl-CoA <=> Glutaryl-CoA. 3-Oxopimeloyl-CoA + CoA <=> Glutaryl-CoA + Acetyl-CoA (R05586, EC 2.3.1.16). Catalysed by acetyl-CoA acyltransferase: BMA10229_A2332.
* Biotin <=> Biotinyl-5'-AMP. ATP + Biotin <=> Diphosphate + Biotinyl-5'-AMP (R01074, EC 6.3.4.15). Catalysed by BirA family transcriptional regulator, biotin operon repressor / biotin---[acetyl-CoA-carboxylase] ligase: BMA10229_A1358.
* Biotinyl-5'-AMP <=> Holo-[carboxylase]. Biotinyl-5'-AMP + Apo-[carboxylase] <=> AMP + Holo-[carboxylase] (R05145, EC 6.3.4.15). Catalysed by BirA family transcriptional regulator, biotin operon repressor / biotin---[acetyl-CoA-carboxylase] ligase: BMA10229_A1358.
* (S)-Ureidoglycolate <=> Urea. (S)-Ureidoglycolate <=> Glyoxylate + Urea (R00776, EC 4.3.2.3). Catalysed by ureidoglycolate lyase: allA (BMA10229_A3306).
* Urea <=> Urea-1-carboxylate. ATP + Urea + HCO3- <=> ADP + Orthophosphate + Urea-1-carboxylate (R00774, EC 6.3.4.6). Catalysed by urea/guanidine carboxylase: BMA10229_1181.
* Urea <=> HCO3-. Urea + 2 H2O <=> HCO3- + 2 Ammonia (R13420, EC 3.5.1.5). Catalysed by urease subunit alpha: ureC (BMA10229_A2557); urease subunit beta: ureB (BMA10229_A2558); urease subunit gamma: ureA (BMA10229_A2559).
* HCO3- <=> CO2. HCO3- + H+ <=> CO2 + H2O (R10092, EC 4.2.1.1). Catalysed by carbonic anhydrase: BMA10229_A0746, cynT (BMA10229_A1244), BMA10229_A2009.
* alpha-Maltose 1-phosphate <=> Amylose. alpha-Maltose 1-phosphate + Amylose(n) <=> Orthophosphate + Amylose(n+2) (R09994, EC 2.4.99.16). Catalysed by starch synthase (maltosyl-transferring): BMA10229_A0533.
* Starch <=> Dextrin. Starch <=> Dextrin + Maltose (R02112, EC 3.2.1.1). Catalysed by maltose alpha-D-glucosyltransferase / alpha-amylase: treS (BMA10229_A0534).
* Maltodextrin <=> Maltose. Maltodextrin + H2O <=> Maltose (R11262, EC 3.2.1.1). Catalysed by maltose alpha-D-glucosyltransferase / alpha-amylase: treS.
* Maltose <=> alpha,alpha-Trehalose (R01557, EC 5.4.99.16). Catalysed by maltose alpha-D-glucosyltransferase / alpha-amylase: treS.
* Maltose <=> D-Glucose. Amylose + n D-Glucose <=> n Maltose (R05196, EC 2.4.1.25). Catalysed by 4-alpha-glucanotransferase: malQ.
* 7,8-Dihydrobiopterin <=> Biopterin. 7,8-Dihydrobiopterin + NADP+ <=> Biopterin + NADPH + H+ (R12644, EC 1.5.1.33). Catalysed by pteridine reductase: BMA10229_1478.
* Tetrahydrobiopterin <=> Biopterin. Tetrahydrobiopterin + 2 NADP+ <=> Biopterin + 2 NADPH + 2 H+ (R01812, EC 1.5.1.33). Catalysed by pteridine reductase: BMA10229_1478.
* Tetrahydrobiopterin <=> 4a-Hydroxytetrahydrobiopterin. L-Phenylalanine + Tetrahydrobiopterin + Oxygen <=> L-Tyrosine + 4a-Hydroxytetrahydrobiopterin (R07211, EC 1.14.16.1). Catalysed by phenylalanine-4-hydroxylase: phhA.
* 4a-Hydroxytetrahydrobiopterin <=> Dihydrobiopterin. 4a-Hydroxytetrahydrobiopterin <=> Dihydrobiopterin + H2O (R04734, EC 4.2.1.96). Catalysed by 4a-hydroxytetrahydrobiopterin dehydratase: BMA10229_A1617.
* Tetrahydrobiopterin <=> 7,8-Dihydrobiopterin. Tetrahydrobiopterin + NADP+ <=> 7,8-Dihydrobiopterin + NADPH + H+ (R11765, EC 1.5.1.3, 1.5.1.33). Catalysed by dihydrofolate reductase: folA; pteridine reductase: BMA10229_1478.
* O-Acetyl-L-serine <=> S-Sulfo-L-cysteine. O-Acetyl-L-serine + Thiosulfate <=> S-Sulfo-L-cysteine + Acetate (R03132, EC 2.5.1.144). Catalysed by S-sulfo-L-cysteine synthase (O-acetyl-L-serine-dependent): cysM (BMA10229_A0938).
* Reduced FMN <=> FMN. Reduced FMN + NADP+ <=> FMN + NADPH + H+ (R05706, EC 1.5.1.38). Catalysed by FMN reductase: BMA10229_0904.
* Reduced FMN <=> Prenylated FMNH2. Dimethylallyl phosphate + Reduced FMN <=> Prenylated FMNH2 + Orthophosphate (R11225, EC 2.5.1.129). Catalysed by flavin prenyltransferase: ubiX.
* 2-Hydroxyhepta-2,4-dienedioate <=> 2,4-Dihydroxyhept-2-enedioate. 2-Hydroxyhepta-2,4-dienedioate + H2O <=> 2,4-Dihydroxyhept-2-enedioate (R06897, EC 4.2.1.-). Catalysed by 2-oxo-hept-3-ene-1,7-dioate hydratase: hpaH (BMA10229_0105).
* 2-Oxohept-3-enedioate <=> 2,4-Dihydroxyhept-2-enedioate. 2-Oxohept-3-enedioate + H2O <=> 2,4-Dihydroxyhept-2-enedioate (R04132, EC 4.2.1.-). Catalysed by 2-oxo-hept-3-ene-1,7-dioate hydratase: hpaH.
* L-Ribulose 5-phosphate <=> L-Ribulose. ATP + L-Ribulose <=> ADP + L-Ribulose 5-phosphate (R02439, EC 2.7.1.16). Catalysed by ribulokinase: BMA10229_A0300.
* Formaldehyde <=> Formate. Formaldehyde + NAD+ + H2O <=> Formate + NADH + H+ (R00604, EC 1.2.1.46). Catalysed by glutathione-independent formaldehyde dehydrogenase: fdhA (BMA10229_1008).
* S-(Hydroxymethyl)glutathione <=> S-Formylglutathione. S-(Hydroxymethyl)glutathione + NAD+ <=> S-Formylglutathione + NADH + H+ (R06983, EC 1.1.1.284). Catalysed by S-(hydroxymethyl)glutathione dehydrogenase / alcohol dehydrogenase: BMA10229_A2456.
* S-Formylglutathione <=> Formate. S-Formylglutathione + H2O <=> Formate + Glutathione (R00527, EC 3.1.2.12). Catalysed by S-formylglutathione hydrolase: fghA (BMA10229_A2457).
* Molybdoenzyme molybdenum cofactor <=> Guanylyl molybdenum cofactor. Molybdoenzyme molybdenum cofactor + GTP <=> Guanylyl molybdenum cofactor + Diphosphate (R11581, EC 2.7.7.77). Catalysed by molybdenum cofactor guanylyltransferase: mobA (BMA10229_A2789).
* 5-Oxoproline <=> L-Glutamate. ATP + 5-Oxoproline + 2 H2O <=> ADP + Orthophosphate + L-Glutamate (R00251, EC 3.5.2.9). Catalysed by 5-oxoprolinase (ATP-hydrolysing) subunit A: BMA10229_1178, BMA10229_A2113; 5-oxoprolinase (ATP-hydrolysing) subunit B: BMA10229_A2111; 5-oxoprolinase (ATP-hydrolysing) subunit C: BMA10229_A2112.
* Propanoate <=> Propanoyl-CoA. ATP + Propanoate + CoA <=> AMP + Diphosphate + Propanoyl-CoA (R00925, EC 6.2.1.1). Catalysed by acetyl-CoA synthetase: acsA-1, acsA-2.
* myo-Inositol 4-phosphate <=> myo-Inositol. myo-Inositol 4-phosphate + H2O <=> myo-Inositol + Orthophosphate (R01186, EC 3.1.3.25). Catalysed by myo-inositol-1(or 4)-monophosphatase: suhB.
* Glycerone <=> Glycerone phosphate. Phosphoenolpyruvate + Glycerone <=> Pyruvate + Glycerone phosphate (R01012, EC 2.7.1.121). Catalysed by phosphoenolpyruvate---glycerone phosphotransferase subunit DhaK: BMA10229_1097; phosphoenolpyruvate---glycerone phosphotransferase subunit DhaL: BMA10229_1096.
* N-Carbamoylputrescine <=> Putrescine. N-Carbamoylputrescine + H2O <=> Putrescine + CO2 + Ammonia (R01152, EC 3.5.1.53). Catalysed by N-carbamoylputrescine amidase: aguB (BMA10229_A2259).
* 4-Aminobutyraldehyde <=> 4-Aminobutanoate. 4-Aminobutyraldehyde + NADP+ + H2O <=> 4-Aminobutanoate + NADPH + H+ (R01986, EC 1.2.1.3). Catalysed by aldehyde dehydrogenase (NAD+): aldA, BMA10229_A3006.
* 4-Aminobutyraldehyde <=> 4-Aminobutanoate. 4-Aminobutyraldehyde + NAD+ + H2O <=> 4-Aminobutanoate + NADH + H+ (R02549, EC 1.2.1.19, 1.2.1.3). Catalysed by aldehyde dehydrogenase (NAD+): aldA, BMA10229_A3006; aminobutyraldehyde dehydrogenase: BMA10229_2160.
* Putrescine <=> 4-Aminobutyraldehyde. Putrescine + Pyruvate <=> 4-Aminobutyraldehyde + L-Alanine (R08714, EC 2.6.1.113). Catalysed by putrescine---pyruvate transaminase: BMA10229_2161.
* Carboxyspermidine <=> Spermidine. Carboxyspermidine <=> Spermidine + CO2 (R09081, EC 4.1.1.96). Catalysed by carboxynorspermidine decarboxylase: BMA10229_0661.
* 5-Hydroxy-N-formylkynurenine <=> 5-Hydroxykynurenine. 5-Hydroxy-N-formylkynurenine + H2O <=> 5-Hydroxykynurenine + Formate (R04911, EC 3.5.1.9). Catalysed by arylformamidase: BMA10229_A0504; arylformamidase: kynB.
* 3,4-Dihydroxymandelaldehyde <=> 3,4-Dihydroxyphenylethyleneglycol. 3,4-Dihydroxyphenylethyleneglycol + NAD+ <=> 3,4-Dihydroxymandelaldehyde + NADH + H+ (R04880, EC 1.1.1.1). Catalysed by S-(hydroxymethyl)glutathione dehydrogenase / alcohol dehydrogenase: BMA10229_A2456.
* Creatinine <=> N-Methylhydantoin. Creatinine + H2O <=> N-Methylhydantoin + Ammonia (R02922, EC 3.5.4.21). Catalysed by cytosine/creatinine deaminase: codA.
* L-Glutamate 5-semialdehyde <=> L-Glutamate. L-Glutamate 5-semialdehyde + NAD+ + H2O <=> L-Glutamate + NADH + H+ (R00245, EC 1.2.1.88). Catalysed by RHH-type transcriptional regulator, proline utilization regulon repressor / proline dehydrogenase / delta 1-pyrroline-5-carboxylate dehydrogenase: putA.
* D-Galactose <=> D-Galactonate. D-Galactose + Oxygen + H2O <=> D-Galactonate + Hydrogen peroxide (R01098, EC 1.1.3.9). Catalysed by galactose oxidase: BMA10229_A0506.
* sn-Glycerol 3-phosphate <=> Glycerone phosphate. sn-Glycerol 3-phosphate + NAD+ <=> Glycerone phosphate + NADH + H+ (R00842, EC 1.1.1.94). Catalysed by glycerol-3-phosphate dehydrogenase (NAD(P)+): gpsA (BMA10229_A1415).
* sn-Glycerol 3-phosphate <=> Glycerone phosphate. sn-Glycerol 3-phosphate + NADP+ <=> Glycerone phosphate + NADPH + H+ (R00844, EC 1.1.1.94). Catalysed by glycerol-3-phosphate dehydrogenase (NAD(P)+): gpsA.
* sn-Glycerol 3-phosphate <=> Glycerol. ATP + Glycerol <=> ADP + sn-Glycerol 3-phosphate (R00847, EC 2.7.1.30). Catalysed by glycerol kinase: glpK (BMA10229_A2371).
* sn-Glycerol 3-phosphate <=> Glycerone phosphate. sn-Glycerol 3-phosphate + FAD <=> Glycerone phosphate + FADH2 (R00848, EC 1.1.5.3). Catalysed by glycerol-3-phosphate dehydrogenase: glpD (BMA10229_A2372).
* sn-Glycerol 3-phosphate <=> 1-Acyl-sn-glycerol 3-phosphate. Acyl phosphate + sn-Glycerol 3-phosphate <=> 1-Acyl-sn-glycerol 3-phosphate + Orthophosphate (R12241, EC 2.3.1.275). Catalysed by acyl phosphate:glycerol-3-phosphate acyltransferase: plsY (BMA10229_A2507).
* 1,2-Diacyl-sn-glycerol <=> Phosphatidate. ATP + 1,2-Diacyl-sn-glycerol <=> ADP + Phosphatidate (R02240, EC 2.7.1.107). Catalysed by diacylglycerol kinase (ATP): dgkA (BMA10229_A0760).
* N-Acetyl-D-glucosamine 6-phosphate <=> D-Glucosamine 6-phosphate. N-Acetyl-D-glucosamine 6-phosphate + H2O <=> D-Glucosamine 6-phosphate + Acetate (R02059, EC 3.5.1.25). Catalysed by N-acetylglucosamine-6-phosphate deacetylase: nagA (BMA10229_A1449).
* 1-Aminocyclopropane-1-carboxylate <=> 2-Oxobutanoate. 1-Aminocyclopropane-1-carboxylate + H2O <=> 2-Oxobutanoate + Ammonia (R00997, EC 3.5.99.7). Catalysed by 1-aminocyclopropane-1-carboxylate deaminase: BMA10229_0218.
* Globotriaosylceramide <=> Globoside. H2O + Globoside <=> N-Acetyl-D-galactosamine + Globotriaosylceramide (R05963, EC 3.2.1.52). Catalysed by hexosaminidase: BMA10229_A1445.
* GM3 <=> GM2. GM2 + H2O <=> GM3 + N-Acetyl-D-galactosamine (R06004, EC 3.2.1.52). Catalysed by hexosaminidase: BMA10229_A1445.
* Ethanolamine <=> Acetaldehyde. Ethanolamine <=> Acetaldehyde + Ammonia (R00749, EC 4.3.1.7). Catalysed by ethanolamine ammonia-lyase large subunit: eutB (BMA10229_A1555); ethanolamine ammonia-lyase small subunit: eutC (BMA10229_A1554).
* CDP-diacylglycerol <=> Phosphatidylglycerophosphate. CDP-diacylglycerol + sn-Glycerol 3-phosphate <=> CMP + Phosphatidylglycerophosphate (R01801, EC 2.7.8.5). Catalysed by CDP-diacylglycerol---glycerol-3-phosphate 3-phosphatidyltransferase: pgsA (BMA10229_A2825).
* Phosphatidylglycerophosphate <=> Phosphatidylglycerol. Phosphatidylglycerophosphate + H2O <=> Phosphatidylglycerol + Orthophosphate (R02029, EC 3.1.3.27). Catalysed by phosphatidylglycerophosphatase A: BMA10229_A1258.
* Cardiolipin <=> Phosphatidylglycerol. 2 Phosphatidylglycerol <=> Cardiolipin + Glycerol (R07390, EC 2.7.8.-). Catalysed by cardiolipin synthase A/B: BMA10229_A2328, BMA10229_A3239.
* D-Glucose 6-phosphate <=> D-Glucose. ATP + D-Glucose <=> ADP + D-Glucose 6-phosphate (R00299, EC 2.7.1.2). Catalysed by glucokinase: BMA10229_A2612.
* D-Glucose 6-phosphate <=> D-Fructose 6-phosphate (R00771, EC 5.3.1.9). Catalysed by glucose-6-phosphate isomerase: pgi.
* D-Ornithine <=> 5-Amino-2-oxopentanoic acid. D-Ornithine + 2-Oxo acid <=> 5-Amino-2-oxopentanoic acid + D-Amino acid (R02459, EC 2.6.1.21). Catalysed by D-alanine transaminase: BMA10229_A1370.
* Lactosylceramide sulfate <=> Gangliotriaosylceramide-II3 sulfate. Gangliotriaosylceramide-II3 sulfate + H2O <=> Lactosylceramide sulfate + N-Acetyl-D-galactosamine (R12963, EC 3.2.1.52). Catalysed by hexosaminidase: BMA10229_A1445.
* Glutathione <=> Cys-Gly. Glutathione + H2O <=> Cys-Gly + L-Glutamate (R00494, EC 3.4.19.13). Catalysed by gamma-glutamyltranspeptidase / glutathione hydrolase: ggt (BMA10229_0268), ggt-2 (BMA10229_A1379), ggt-1 (BMA10229_A2376).
* Cys-Gly <=> Glycine + L-Cysteine. Cys-Gly + H2O <=> L-Cysteine + Glycine (R00899, EC 3.4.11.1, 3.4.11.2). Catalysed by leucyl aminopeptidase: pepA (BMA10229_A2947); aminopeptidase N: pepN (BMA10229_A0986), BMA10229_A1727.
* Glutathione <=> (5-L-Glutamyl)-L-amino acid. Glutathione + L-Amino acid <=> Cys-Gly + (5-L-Glutamyl)-L-amino acid (R01262, EC 2.3.2.2). Catalysed by gamma-glutamyltranspeptidase / glutathione hydrolase: ggt, ggt-2, ggt-1.
* Glutathione <=> R-S-Glutathione. RX + Glutathione <=> Halide + R-S-Glutathione (R03522, EC 2.5.1.18). Catalysed by glutathione S-transferase: BMA10229_0044, BMA10229_1442, BMA10229_A0711, gst-1 (BMA10229_A1137), BMA10229_A2106, BMA10229_A2872.
* R-S-Glutathione <=> R-S-Cysteinylglycine. R-S-Glutathione + H2O <=> R-S-Cysteinylglycine + L-Glutamate (R03916, EC 2.3.2.2). Catalysed by gamma-glutamyltranspeptidase / glutathione hydrolase: ggt, ggt-2, ggt-1.
* R-S-Cysteinylglycine <=> S-Substituted L-cysteine. R-S-Cysteinylglycine + H2O <=> S-Substituted L-cysteine + Glycine (R04951, EC 3.4.11.1, 3.4.11.2). Catalysed by leucyl aminopeptidase: pepA; aminopeptidase N: pepN, BMA10229_A1727.
* Glutathione disulfide <=> Glutathione. 2 Glutathione + NADP+ <=> Glutathione disulfide + NADPH + H+ (R00115, EC 1.8.1.7). Catalysed by glutathione reductase (NADPH): gor (BMA10229_A2063).
* Glutathione <=> 5-Oxoproline + Cys-Gly. Glutathione <=> Cys-Gly + 5-Oxoproline (R11861, EC 4.3.2.7). Catalysed by glutathione-specific gamma-glutamylcyclotransferase: BMA10229_A2354.
* Glutathione disulfide <=> Glutathione. Hydrogen peroxide + 2 Glutathione <=> Glutathione disulfide + 2 H2O (R00274, EC 1.11.1.9). Catalysed by glutathione peroxidase: bsaA (BMA10229_A3238).
* Glutathione disulfide <=> Glutathione. 2 Glutathione + ROOH <=> Glutathione disulfide + H2O + ROH (R12578, EC 1.11.1.27). Catalysed by glutaredoxin/glutathione-dependent peroxiredoxin: BMA10229_A1324.
* L-Fuculose 1-phosphate <=> Glycerone phosphate. L-Fuculose 1-phosphate <=> Glycerone phosphate + (S)-Lactaldehyde (R02262, EC 4.1.2.17). Catalysed by L-fuculose-phosphate aldolase: BMA10229_A0868.
* L-Fucono-1,5-lactone <=> L-Fuconate. L-Fucono-1,5-lactone + H2O <=> L-Fuconate (R10689, EC 3.1.1.120). Catalysed by L-fucono-1,5-lactonase: BMA10229_0824.
* Nitroalkane <=> Nitrite. Ethylnitronate + Oxygen + Reduced FMN <=> Acetaldehyde + Nitrite + FMN + H2O (R00025, EC 1.13.12.16). Catalysed by nitronate monooxygenase: BMA10229_A0103, BMA10229_A2896.
* Peptide <=> L-Proline. Peptide + H2O <=> L-Proline + Peptide (R00135, EC 3.4.11.5). Catalysed by proline iminopeptidase: pip (BMA10229_1172).
* (R)-Malate <=> Pyruvate. (R)-Malate + NAD+ <=> Pyruvate + CO2 + NADH + H+ (R00215, EC 1.1.1.83). Catalysed by tartrate dehydrogenase/decarboxylase / D-malate dehydrogenase: ttuC (BMA10229_1439).
* 4-Hydroxy-2-oxoglutarate <=> Glyoxylate. 4-Hydroxy-2-oxoglutarate <=> Pyruvate + Glyoxylate (R00470, EC 4.1.3.42). Catalysed by 2-dehydro-3-deoxyphosphogluconate aldolase / (4S)-4-hydroxy-2-oxoglutarate aldolase: eda.
* L-Asparagine <=> L-Aspartate. L-Asparagine + H2O <=> L-Aspartate + Ammonia (R00485, EC 3.5.1.1). Catalysed by L-asparaginase: BMA10229_A3402; L-asparaginase / beta-aspartyl-peptidase: iaaA (BMA10229_0236).
* L-Asparagine <=> L-Aspartate. ATP + L-Aspartate + L-Glutamine + H2O <=> AMP + Diphosphate + L-Asparagine + L-Glutamate (R00578, EC 6.3.5.4). Catalysed by asparagine synthase (glutamine-hydrolysing): asnB_1 (BMA10229_0082), asnB_2 (BMA10229_1221), BMA10229_A2366.
* ITP <=> IMP. ITP + H2O <=> IMP + Diphosphate (R00720, EC 3.6.1.66). Catalysed by XTP/dITP diphosphohydrolase: BMA10229_A2645.
* ITP <=> IDP. ATP + IDP <=> ADP + ITP (R00722, EC 2.7.4.6). Catalysed by nucleoside-diphosphate kinase: ndk.
* Ethanol <=> Acetaldehyde. Ethanol + NADP+ <=> Acetaldehyde + NADPH + H+ (R00746, EC 1.1.1.2). Catalysed by alcohol dehydrogenase (NADP+): BMA10229_A2188.
* Ethanol <=> Acetaldehyde. Ethanol + NAD+ <=> Acetaldehyde + NADH + H+ (R00754, EC 1.1.1.1). Catalysed by S-(hydroxymethyl)glutathione dehydrogenase / alcohol dehydrogenase: BMA10229_A2456.
* Mannitol <=> D-Fructose. Mannitol + NAD+ <=> D-Fructose + NADH + H+ (R00868, EC 1.1.1.11). Catalysed by D-arabinitol 4-dehydrogenase: BMA10229_A2478.
* ADP-ribose <=> D-Ribose 5-phosphate. ADP-ribose + H2O <=> AMP + D-Ribose 5-phosphate (R01054, EC 3.6.1.13, 3.6.1.-). Catalysed by ADP-ribose diphosphatase: BMA10229_A0722.
* O-Acetyl-L-homoserine <=> L-Homocysteine. O-Acetyl-L-homoserine + Hydrogen sulfide <=> L-Homocysteine + Acetate (R01287, EC 2.5.1.49). Catalysed by O-acetylhomoserine (thiol)-lyase: BMA10229_1188.
* Acyl-[acyl-carrier protein] <=> trans-2,3-Dehydroacyl-[acyl-carrier protein]. Acyl-[acyl-carrier protein] + NADP+ <=> trans-2,3-Dehydroacyl-[acyl-carrier protein] + NADPH + H+ (R01404, EC 1.3.1.10). Catalysed by enoyl-[acyl-carrier protein] reductase I: BMA10229_0128, fabI.
* 5-Methylcytosine <=> Thymine. 5-Methylcytosine + H2O <=> Thymine + Ammonia (R01411, EC 3.5.4.1). Catalysed by cytosine/creatinine deaminase: codA.
* D-Xylose <=> D-Xylonolactone. D-Xylose + NAD+ <=> D-Xylonolactone + NADH + H+ (R01429, EC 1.1.1.175). Catalysed by D-xylose 1-dehydrogenase: BMA10229_A1263.
* Cob(I)alamin <=> Cobamide coenzyme. ATP + Cob(I)alamin <=> Triphosphate + Cobamide coenzyme (R01492, EC 2.5.1.17). Catalysed by cob(I)alamin adenosyltransferase: BMA10229_A1194; cob(I)alamin adenosyltransferase: cobO.
* Deoxycytidine <=> dCMP. dCMP + H2O <=> Deoxycytidine + Orthophosphate (R01664, EC 3.1.3.5). Catalysed by 5'/3'-nucleotidase: surE.
* Pyridoxal <=> Pyridoxamine. Pyridoxamine + H2O + Oxygen <=> Pyridoxal + Ammonia + Hydrogen peroxide (R01710, EC 1.4.3.5). Catalysed by pyridoxamine 5'-phosphate oxidase: pdxH.
* Pyridoxal <=> Pyridoxine. Pyridoxine + Oxygen <=> Pyridoxal + Hydrogen peroxide (R01711, EC 1.4.3.5). Catalysed by pyridoxamine 5'-phosphate oxidase: pdxH.
* (R)-S-Lactoylglutathione <=> (R)-Lactate. (R)-S-Lactoylglutathione + H2O <=> Glutathione + (R)-Lactate (R01736, EC 3.1.2.6). Catalysed by hydroxyacylglutathione hydrolase: gloB (BMA10229_A0594), BMA10229_A1632.
* 2-Keto-D-gluconic acid <=> D-Gluconic acid. D-Gluconic acid + NADP+ <=> 2-Keto-D-gluconic acid + NADPH + H+ (R01739, EC 1.1.1.215). Catalysed by glyoxylate/hydroxypyruvate/2-ketogluconate reductase: gyaR.
* O-Acetyl-L-homoserine <=> L-Homoserine. Acetyl-CoA + L-Homoserine <=> CoA + O-Acetyl-L-homoserine (R01776, EC 2.3.1.31). Catalysed by homoserine O-acetyltransferase/O-succinyltransferase: metX.
* Quinate <=> 3-Dehydroquinate. Quinate + NAD+ <=> 3-Dehydroquinate + NADH + H+ (R01872, EC 1.1.1.24). Catalysed by quinate/shikimate dehydrogenase (NAD+): BMA10229_2206.
* D-Glucosamine <=> D-Glucosamine 6-phosphate. ATP + D-Glucosamine <=> ADP + D-Glucosamine 6-phosphate (R01961, EC 2.7.1.8). Catalysed by glucosamine kinase: BMA10229_A1674.
* O-Acetyl-L-homoserine <=> L-Homocysteine. O-Acetyl-L-homoserine + Thiosulfate + Thioredoxin + H+ <=> L-Homocysteine + Sulfite + Thioredoxin disulfide + Acetate (R02026). Catalysed by O-acetylhomoserine (thiol)-lyase: BMA10229_1188.
* Imidazole-4-acetaldehyde <=> Imidazole-4-acetate. Imidazole-4-acetaldehyde + NAD+ + H2O <=> Imidazole-4-acetate + NADH + H+ (R04065, EC 1.2.1.3). Catalysed by aldehyde dehydrogenase (NAD+): aldA, BMA10229_A3006.
* Nicotinamide-beta-riboside <=> Nicotinamide D-ribonucleotide. Nicotinamide D-ribonucleotide + H2O <=> Nicotinamide-beta-riboside + Orthophosphate (R02323, EC 3.1.3.5). Catalysed by 5'/3'-nucleotidase: surE.
* Nicotinamide D-ribonucleotide <=> NAD+. ATP + Nicotinamide D-ribonucleotide <=> Diphosphate + NAD+ (R00137, EC 2.7.7.18). Catalysed by nicotinate-nucleotide adenylyltransferase: nadD.
* Nicotinamide D-ribonucleotide <=> Nicotinate D-ribonucleotide. Nicotinamide D-ribonucleotide + H2O <=> Nicotinate D-ribonucleotide + Ammonia (R02322, EC 3.5.1.42). Catalysed by nicotinamide-nucleotide amidase: BMA10229_A1259.
* 2,4-Diketo-3-deoxy-L-fuconate <=> (S)-Lactate. 2,4-Diketo-3-deoxy-L-fuconate + H2O <=> (S)-Lactate + Pyruvate (R10691, EC 3.7.1.26). Catalysed by 2,4-didehydro-3-deoxy-L-rhamnonate hydrolase: BMA10229_0822.
* Deoxyuridine <=> dUMP. dUMP + H2O <=> Deoxyuridine + Orthophosphate (R02102, EC 3.1.3.5). Catalysed by 5'/3'-nucleotidase: surE.
